# Citrate cycle (TCA cycle) - Aggregatibacter actinomycetemcomitans D7S-1
KEGG pathway aan00020
Organism: Aggregatibacter actinomycetemcomitans D7S-1 (Prokaryotes > Bacteria > other Gammaproteobacteria > Aggregatibacter)
Derived from the reference map by orthology, which does not show that the pathway is active here.
Class: Metabolism > Carbohydrate metabolism

The citrate cycle (TCA cycle, Krebs cycle) is an important aerobic pathway for the final steps of the oxidation of carbohydrates and fatty acids. The cycle starts with acetyl-CoA, the activated form of acetate, derived from glycolysis and pyruvate oxidation for carbohydrates and from beta oxidation of fatty acids. The two-carbon acetyl group in acetyl-CoA is transferred to the four-carbon compound of oxaloacetate to form the six-carbon compound of citrate. In a series of reactions two carbons in citrate are oxidized to CO2 and the reaction pathway supplies NADH for use in the oxidative phosphorylation and other metabolic processes. The pathway also supplies important precursor metabolites including 2-oxoglutarate. At the end of the cycle the remaining four-carbon part is transformed back to oxaloacetate. According to the genome sequence data, many organisms seem to lack genes for the full cycle, but contain genes for specific segments.

Citrate cycle, second carbon oxidation, 2-oxoglutarate => oxaloacetate (module M00011, complete in this genome):
(1) 2-Oxoglutarate + Enzyme N6-(lipoyl)lysine => [Dihydrolipoyllysine-residue succinyltransferase] S-succinyldihydrolipoyllysine. 2-Oxoglutarate + Thiamin diphosphate <=> 3-Carboxy-1-hydroxypropyl-ThPP + CO2 (R00621, EC 1.2.4.2). Catalysed by 2-oxoglutarate dehydrogenase E1 component: D7S_02158. Then: 3-Carboxy-1-hydroxypropyl-ThPP + Enzyme N6-(lipoyl)lysine <=> [Dihydrolipoyllysine-residue succinyltransferase] S-succinyldihydrolipoyllysine + Thiamin diphosphate (R03316, EC 1.2.4.2). Catalysed by 2-oxoglutarate dehydrogenase E1 component: D7S_02158. Alternatively: 2-Oxoglutarate + Enzyme N6-(lipoyl)lysine <=> [Dihydrolipoyllysine-residue succinyltransferase] S-succinyldihydrolipoyllysine + CO2 (R01700, EC 1.2.4.2). Catalysed by 2-oxoglutarate dehydrogenase E1 component: D7S_02158.
(2) [Dihydrolipoyllysine-residue succinyltransferase] S-succinyldihydrolipoyllysine <=> Succinyl-CoA + Enzyme N6-(dihydrolipoyl)lysine. Succinyl-CoA + Enzyme N6-(dihydrolipoyl)lysine <=> CoA + [Dihydrolipoyllysine-residue succinyltransferase] S-succinyldihydrolipoyllysine (R02570, EC 2.3.1.61). Catalysed by 2-oxoglutarate dehydrogenase E2 component (dihydrolipoamide succinyltransferase): D7S_02159.
(3) Enzyme N6-(dihydrolipoyl)lysine <=> Enzyme N6-(lipoyl)lysine. Enzyme N6-(dihydrolipoyl)lysine + NAD+ <=> Enzyme N6-(lipoyl)lysine + NADH + H+ (R07618, EC 1.8.1.4). Catalysed by dihydrolipoyl dehydrogenase: D7S_00311.
(4) Succinyl-CoA <=> Succinate. ATP + Succinate + CoA <=> ADP + Orthophosphate + Succinyl-CoA (R00405, EC 6.2.1.5). Catalysed by succinyl-CoA synthetase alpha subunit: D7S_02162; succinyl-CoA synthetase beta subunit: sucC (D7S_02161).
(5) Succinate <=> Fumarate. Quinone + Succinate <=> Hydroquinone + Fumarate (R02164, EC 1.3.5.1). Catalysed by succinate dehydrogenase flavoprotein subunit: D7S_01504; succinate dehydrogenase iron-sulfur subunit: D7S_01503; succinate dehydrogenase subunit C: D7S_01502; succinate dehydrogenase subunit D: D7S_01501.
(6) Fumarate <=> (S)-Malate. (S)-Malate <=> Fumarate + H2O (R01082, EC 4.2.1.2). Catalysed by fumarate hydratase, class II: fumC (D7S_00567).
(7) (S)-Malate <=> Oxaloacetate. (S)-Malate + NAD+ <=> Oxaloacetate + NADH + H+ (R00342, EC 1.1.1.37). Catalysed by malate dehydrogenase: D7S_00227.

Pyruvate oxidation, pyruvate => acetyl-CoA (module M00307, complete in this genome):
(1) Pyruvate + Thiamin diphosphate => 2-(alpha-Hydroxyethyl)thiamine diphosphate. Pyruvate + Thiamin diphosphate <=> 2-(alpha-Hydroxyethyl)thiamine diphosphate + CO2 (R00014, EC 1.2.4.1). Catalysed by pyruvate dehydrogenase E1 component: aceE (D7S_00314).
(2) 2-(alpha-Hydroxyethyl)thiamine diphosphate + Enzyme N6-(lipoyl)lysine <=> [Dihydrolipoyllysine-residue acetyltransferase] S-acetyldihydrolipoyllysine + Thiamin diphosphate (R03270, EC 1.2.4.1). Catalysed by pyruvate dehydrogenase E1 component: aceE.
(3) [Dihydrolipoyllysine-residue acetyltransferase] S-acetyldihydrolipoyllysine <=> Acetyl-CoA + Enzyme N6-(dihydrolipoyl)lysine. Acetyl-CoA + Enzyme N6-(dihydrolipoyl)lysine <=> CoA + [Dihydrolipoyllysine-residue acetyltransferase] S-acetyldihydrolipoyllysine (R02569, EC 2.3.1.12). Catalysed by pyruvate dehydrogenase E2 component (dihydrolipoyllysine-residue acetyltransferase): D7S_00312.
* Alternative to steps 1-3: Pyruvate => Acetyl-CoA. Pyruvate + CoA + NAD+ <=> Acetyl-CoA + CO2 + NADH + H+ (R00209, EC 1.2.1.104). Catalysed by pyruvate dehydrogenase E1 component: aceE; dihydrolipoyl dehydrogenase: D7S_00311; pyruvate dehydrogenase E2 component (dihydrolipoyllysine-residue acetyltransferase): D7S_00312.
(4) Enzyme N6-(dihydrolipoyl)lysine <=> Enzyme N6-(lipoyl)lysine. Reaction R07618 (D7S_00311), as in step 3 of module M00011.

Further reactions:
* Oxaloacetate => Phosphoenolpyruvate. ATP + Oxaloacetate <=> ADP + Phosphoenolpyruvate + CO2 (R00341, EC 4.1.1.49). Catalysed by phosphoenolpyruvate carboxykinase (ATP): D7S_00983.

Modules complete in this genome:
* Citrate cycle, second carbon oxidation, 2-oxoglutarate => oxaloacetate (M00011)
* Gluconeogenesis, oxaloacetate => fructose-6P (M00003)
* Pyruvate oxidation, pyruvate => acetyl-CoA (M00307)
